One subsystem of CFT073 (PaulineGHG/aucomana), a genome-scale metabolic model of an organism or community that the file does not name: 3 reactions and 5 genes.

1. Nicotinate-nucleotide--dimethylbenzimidazole phosphoribosyltransferase
   β-nicotinate D-ribonucleotide + benzimidazole -> benzimidazole ribotide phosphate + nicotinate + H+  (cytosol)
   Genes: (c2477) or (c1396) or (c1395)

2. Cobalamin [5'-phosphate] synthase
   adenosylcobinamide-GDP + benzimidazole ribotide phosphate -> GMP + Coα-[α-(benzimidazolyl)]-Coβ-adenosylcobamide 5'-phosphate + H+  (cytosol)
   Genes: c2478

3. Alpha-ribazole-5'-phosphate phosphatase
   Coα-[α-(benzimidazolyl)]-Coβ-adenosylcobamide 5'-phosphate + H2O -> Coα-[α-(benzimidazolyl)]-Coβ-adenosylcobamide + phosphate  (cytosol)
   Genes: c0729

Subsystem: benzimidazolyl adenosylcobamide biosynthesis from adenosylcobinamide-GDP